O-GLYCAN SYNTHESIS in an organism or community that the file does not name
Subsystem of reduced_model_S11 (LewisLabUCSD/iCHO3K), a genome-scale metabolic model of an organism or community that the file does not name. It holds 27 reactions and 60 genes.

1. dolichyl-beta-D-mannosyl-phosphate:protein-serine O-D-mannosyltransferase (DOLPOMTr)
   dolichyl phosphate d-mannose + protein-linked serine or threonine residue (o-glycosylation site) -> H+ + dolichyl phosphate(2-) + mser  (endoplasmic reticulum)
   Genes: Pomt1 and Pomt2

2. mser transport (MSERterg)
   mser [endoplasmic reticulum] -> mser [Golgi apparatus]
   Genes: Sar1b or (Sar1a and Sec13 and Sec31a) or (Sec31b and Sec23a) or (Sec23b and Sec24c) or Sec24a or Sec24b or Sec24d

3. protein O-linked mannose N-acetylglucosaminyltransferase (POMGNT2g)
   udp-n-acetyl-d-glucosamine + mser -> udp c9h11n2o12p2 + nmser  (Golgi apparatus)
   Genes: Pomgnt1

4. UDP-galactose:N-acetyl-beta-D-glucosaminylglycopeptide beta-1,4-galactosyltransferase (GNOFGALTg)
   udpgalactose + nmser -> udp c9h11n2o12p2 + (gal)1 (glcnac)1 (man)1 (ser/thr)1  (Golgi apparatus)
   Genes: B4galt1 or B4galt3 or B4galt2 or B4galt5

5. protein O-mannose beta-1,4-N-acetylglucosaminyltransferase (POMGNTr)
   udp-n-acetyl-d-glucosamine + mser -> udp c9h11n2o12p2 + n(m)ser  (endoplasmic reticulum)
   Genes: Pomgnt2

6. protein O-mannose beta-1,3-N-acetylgalactosaminyltransferase (POMGNGALNTr)
   n(m)ser + udp-n-acetyl-d-galactosamine(2-) -> udp c9h11n2o12p2 + (galnac)1 (glcnac)1 (man)1 (ser/thr)1  (endoplasmic reticulum)
   Genes: B3galnt2

7. protein-O-mannose kinase (POMKr)
   (galnac)1 (glcnac)1 (man)1 (ser/thr)1 + atp c10h12n5o13p3 -> adp c10h12n5o10p2 + (galnac)1 (glcnac)1 (man)1 (ser/thr)1-Phosphate  (endoplasmic reticulum)
   Genes: Pomk

8. GDP-Fucose Protein O-Fucosyltransferase (GDPFPOFTr)
   protein-linked serine or threonine residue (o-glycosylation site) + gdp-l-fucose -> H+ + fucosyl-polypeptide + GDP  (endoplasmic reticulum)
   Genes: Pofut1 or Pofut2

9. fser transport (FSERterg)
   fucosyl-polypeptide [endoplasmic reticulum] -> fucosyl-polypeptide [Golgi apparatus]

10. UDP-D-GlcNAc:O-L-fucosylpeptide 3-beta-N-acetyl-D-glucosaminyltransferase (OFPGLCNACTg)
   udp-n-acetyl-d-glucosamine + fucosyl-polypeptide -> H+ + udp c9h11n2o12p2 + n-acetylglucosaminyl, fucosyl-polypeptide  (Golgi apparatus)
   Genes: Lfng or Mfng or Rfng

11. UDP-galactose:N-acetyl-beta-D-glucosaminylglycopeptide beta-1,4-galactosyltransferase (GNOFPGALTg)
   udpgalactose + n-acetylglucosaminyl, fucosyl-polypeptide -> H+ + udp c9h11n2o12p2 + galactosyl, n-acetylglucosaminyl, fucosyl-polypeptide  (Golgi apparatus)
   Genes: B4galt1 or B4galt3 or B4galt2 or B4galt5

12. UDP-glucose:O-linked fucose beta-1,3-glucosyltransferase (UPDGOFUCBGTr)
   fucosyl-polypeptide + udpglucose -> H+ + udp c9h11n2o12p2 + glucosyl, fucosyl-polypeptide  (endoplasmic reticulum)
   Genes: B3glct

13. UDP-galactose:N-acetyl-beta-D-glucosaminylglycopeptide beta-1,4-galactosyltransferase (GNOFPGALT2g)
   udpgalactose + n2mser -> udp c9h11n2o12p2 + (gal)2 (glcnac)2 (man)1 (ser/thr)1  (Golgi apparatus)
   Genes: B4galt1 or B4galt3 or B4galt2 or B4galt5

14. protein O-glucosyltransferase (POGLUTr)
   protein-linked serine or threonine residue (o-glycosylation site) + udpglucose -> udp c9h11n2o12p2 + [protein]-3-o-(beta-d-xylosyl)-l-serine  (endoplasmic reticulum)
   Genes: Poglut1 or Xylt1 or Xylt2

15. UDP-xylose:glucoside alpha-1,3-xylosyltransferase (GXYLTr)
   [protein]-3-o-(beta-d-xylosyl)-l-serine + udp-d-xylose -> udp c9h11n2o12p2 + xylalpha(1-3)glcbeta-ser53-egf-like domain of bovine factor ix(45-87)  (endoplasmic reticulum)
   Genes: Gxylt1 or Gxylt2

16. D-Ribitol-5-Phosphate Cytidylyltransferase (RBT5PCYTr)
   H+ + ctp c9h12n3o14p3 + d-ribitol 5-phosphate -> diphosphate + cdp-ribitol  (cytosol)
   Genes: Crppa

17. Core 2 acetylglucosaminyltransferase, Golgi apparatus (CORE2GTg), EC 2.4.1.102
   udp-n-acetyl-d-glucosamine + t antigen (core 1) -> H+ + udp c9h11n2o12p2 + core2 g  (Golgi apparatus)
   Genes: Gcnt1 or Gcnt3 or Gcnt4

18. Core 3 beta-GlcNAc-transferase, Golgi apparatus (CORE3GTg), EC 2.4.1.147
   udp-n-acetyl-d-glucosamine + tn antigen g -> H+ + udp c9h11n2o12p2 + core3 g  (Golgi apparatus)
   Genes: B3gnt6

19. Core 4 beta6-GalNAc-transferase, Golgi apparatus (CORE4GTg), EC 2.4.1.148
   udp-n-acetyl-d-glucosamine + core3 g -> H+ + udp c9h11n2o12p2 + core4 g  (Golgi apparatus)
   Genes: Gcnt3

20. Core 6 beta-GlcNAc-transferase A, Golgi apparatus (CORE6GTg)
   udp-n-acetyl-d-glucosamine + tn antigen g -> H+ + udp c9h11n2o12p2 + core6 g  (Golgi apparatus)
   Genes: Gcnt1

21. N-acetylgalactosamine 4-beta-galactosyltransferase, Golgi apparatus (N4Tg)
   udpgalactose + core6 g -> H+ + udp c9h11n2o12p2 + f1alpha  (Golgi apparatus)
   Genes: B4galt5

22. GalNAc transferase, Golgi apparatus (GALNTg)
   udp-n-acetyl-d-galactosamine + protein-linked serine or threonine residue (o-glycosylation site) -> H+ + udp c9h11n2o12p2 + tn antigen g  (Golgi apparatus)
   Genes: Galnt6 or Galnt1 or Galnt2 or Galnt13 or Galnt8 or Galnt7 or Galnt15 or Galnt3 or Galnt9 or Galnt10 or Galnt5 or Galnt11 or Galnt12 or LOC100765247 or Galnt14 or Galnt18 or Galnt16 or Galnt17 or Galntl6

23. Beta-1, 3-Galactosyl-O-Glycosyl-Glycoprotein Beta-1, 6-N-Acetylglucosaminyltransferase (HMR_7180)
   udp-n-acetyl-d-glucosamine + tn antigen g -> udp c9h11n2o12p2 + (galnac)1 (glcnac)1 (ser/thr)1  (Golgi apparatus)
   Genes: Gcnt3 or Gcnt4 or Gcnt1

24. HMR 7181 (HMR_7181)
   udpgalactose + (galnac)1 (glcnac)1 (ser/thr)1 -> udp c9h11n2o12p2 + (gal)1 (galnac)1 (glcnac)1 (ser/thr)1  (Golgi apparatus)
   Genes: B4galt5

25. N-acetylgalactosamine 3-beta-galactosyltransferase, Golgi apparatus (N3Tg), EC 2.4.1.122
   udpgalactose + tn antigen g -> H+ + udp c9h11n2o12p2 + t antigen (core 1)  (Golgi apparatus)
   Genes: C1galt1

26. GlcNAc transferase, Golgi apparatus (GLCNCTg)
   udp-n-acetyl-d-glucosamine + protein-linked serine or threonine residue (o-glycosylation site) -> H+ + udp c9h11n2o12p2 + bigg id not found in bigg  (Golgi apparatus)
   Genes: Eogt or Ogt

27. O-GlcNAcase (OGLNA)
   h2o + bigg id not found in bigg -> protein-linked serine or threonine residue (o-glycosylation site) + n-acetyl-d-glucosamine  (Golgi apparatus)
   Genes: Oga